One subsystem of AGORA2 Comamonas aquatica CJG, a genome-scale metabolic model of Comamonas aquatica CJG, version 2.01: 11 reactions and 14 genes.

- ATP + 5-Phospho-alpha-D-ribose 1-diphosphate -> Diphosphate + 1-(5-Phosphoribosyl)-ATP in the cytosol. ATP phosphoribosyltransferase (EC 2.4.2.17), encoded by MA05_RS16610 or (unknown gene and MA05_RS13100). MetaNetX MNXR68424.
- Water + 1-(5-Phosphoribosyl)-ATP -> proton + Diphosphate + 1-(5-Phosphoribosyl)-AMP in the cytosol. phosphoribosyl-ATP pyrophosphatase (EC 3.6.1.31), encoded by MA05_RS16545 and MA05_RS16550. MetaNetX MNXR4426.
- Water + 1-(5-Phosphoribosyl)-AMP -> 1-(5-Phosphoribosyl)-5-[(5-phosphoribosylamino)methylideneamino]imidazole-4-carboxamide in the cytosol. phosphoribosyl-AMP cyclohydrolase (EC 3.5.4.19), encoded by MA05_RS16550 and MA05_RS16545. MetaNetX MNXR4424.
- 1-(5-Phosphoribosyl)-5-[(5-phosphoribosylamino)methylideneamino]imidazole-4-carboxamide <-> 5-[(5-phospho-1-deoxyribulos-1-ylamino)methylideneamino]-1-(5-phosphoribosyl)imidazole-4-carboxamide in the cytosol. 1-(5-phosphoribosyl)-5-[(5-phosphoribosylamino)methylideneamino)imidazole-4-carboxamide isomerase (EC 5.3.1.16), encoded by MA05_RS16565. MetaNetX MNXR4439.
- L-glutamine + 5-[(5-phospho-1-deoxyribulos-1-ylamino)methylideneamino]-1-(5-phosphoribosyl)imidazole-4-carboxamide -> 5-Amino-1-(5-Phospho-D-ribosyl)imidazole-4-carboxamide + D-erythro-1-(Imidazol-4-yl)glycerol 3-phosphate + L-glutamate + proton in the cytosol. Imidazole-glycerol-3-phosphate synthase (EC 2.4.2.-), encoded by MA05_RS16570 and MA05_RS16555. MetaNetX MNXR31741.
- D-erythro-1-(Imidazol-4-yl)glycerol 3-phosphate -> Water + 3-(Imidazol-4-yl)-2-oxopropyl phosphate in the cytosol. imidazoleglycerol-phosphate dehydratase (EC 4.2.1.19), encoded by MA05_RS16575. MetaNetX MNXR3090.
- 2-Oxoglutarate + L-Histidinol phosphate <-> L-glutamate + 3-(Imidazol-4-yl)-2-oxopropyl phosphate in the cytosol. Histidinol-phosphate aminotransferase (EC 2.6.1.9), encoded by MA05_RS16580 and unknown gene. MetaNetX MNXR31722.
- Water + N-Formyl-L-glutamate <-> Formate + L-glutamate in the cytosol. Nforglu[c] amidohydrolase (EC 3.5.1.68), encoded by MA05_RS15990 or MA05_RS01465. MetaNetX MNXR31971.
- L-Histidinol + Nicotinamide adenine dinucleotide <-> proton + L-Histidinal + Nicotinamide adenine dinucleotide - reduced in the cytosol. L-histidinol:NAD+ oxidoreductase, encoded by MA05_RS16605. MetaNetX MNXR58251.
- Water + L-Histidinal + Nicotinamide adenine dinucleotide -> 2 proton + L-histidine + Nicotinamide adenine dinucleotide - reduced in the cytosol. L-histidinal:NAD+ oxidoreductase, encoded by MA05_RS16605. MetaNetX MNXR59227.
- Water + imidazole-4-acetaldehyde + Nicotinamide adenine dinucleotide -> 2 proton + imidazol-4-ylacetate + Nicotinamide adenine dinucleotide - reduced in the cytosol. Imidazole Acetaldeyde Dehydrogenase (EC 1.2.1.3), encoded by MA05_RS04385 or MA05_RS14745. Rhea 31062; KEGG R04065; MetaNetX MNXR95745.

Subsystem: Histidine metabolism